dimethyl sulfide biosynthesis from methionine in Nostoc punctiforme
Subsystem of Nostoc-punctiforme (paromita98/RECONSTRUCTION-OF-GENOME-SCALE-METABOLIC-MODEL), a genome-scale metabolic model of Nostoc punctiforme. It holds 4 reactions and 1 gene.

1. L-methionine methanethiol-lyase (deaminating;2-oxobutanoate-forming), EC 4.4.1.11
   H2O + L-Methionine => NH3 + MTTL + 2-Oxobutyrate  (cytosol)
   Genes: NC_010628_1_7942964_7941672

2. Selenomethionine methanethiol-lyase (deaminating), EC 4.4.1.11
   H2O + Selenomethionine <=> NH3 + 2-Oxobutyrate + Methaneselenol  (cytosol)
   Genes: NC_010628_1_7942964_7941672

3. L-methionine methanethiol-lyase, EC 4.4.1.11
   L-Methionine <=> MTTL + 2-Aminobut-2-enoate  (cytosol)
   Genes: NC_010628_1_7942964_7941672

4. 2-Aminobut-2-enoate aminohydrolase (spontaneous), EC 4.4.1.2
   H2O + 2-Aminobut-2-enoate => NH3 + 2-Oxobutyrate  (cytosol)
   Genes: NC_010628_1_7942964_7941672